One subsystem of Lactobacillus jensenii strain SNUV360 (Tjmoutinho/Lactobacillus), a genome-scale metabolic model of Lactobacillus jensenii: 36 reactions and 25 genes.
The model file names no subsystems; reactions are grouped by the subsystem or pathway that their identifiers have in BiGG, VMH, KEGG or MetaCyc, so a group may be only a fragment of its pathway.

1. ATP:CMP phosphotransferase, EC 2.7.4.14, 2.7.4.25
   ATP + CMP + H+ ⇌ ADP + CDP  (cytosol)
   Genes: 109790__SBML_DOT!SBML_DOT__peg_._1120

2. ATP:CDP phosphotransferase, EC 2.7.4.6
   ATP + CDP ⇌ ADP + CTP  (cytosol)
   Genes: 109790__SBML_DOT!SBML_DOT__peg_._1512

3. 2'-Deoxyuridine 5'-triphosphate:oxydized-thioredoxin 2'-oxidoreductase, EC 1.17.4.2
   CTP + trdrd → H2O + dCTP + trdox  (cytosol)
   Genes: 109790__SBML_DOT!SBML_DOT__peg_._256

4. ATP:dCDP phosphotransferase, EC 2.7.4.6
   ATP + dCDP ⇌ ADP + dCTP  (cytosol)
   Genes: 109790__SBML_DOT!SBML_DOT__peg_._1512

5. dCTP aminohydrolase (dUMP-forming), EC 3.5.4.30
   2 H2O + dCTP ⇌ PPi + NH3 + H+ + dUMP  (cytosol)
   Genes: 109790__SBML_DOT!SBML_DOT__peg_._882

6. ATP:deoxyuridine 5'-phosphotransferase, EC 2.7.1.21
   ATP + Deoxyuridine ⇌ ADP + H+ + dUMP  (cytosol)
   Genes: 109790__SBML_DOT!SBML_DOT__peg_._1248

7. ATP:dUMP phosphotransferase, EC 2.7.4.4, 2.7.4.9
   ATP + H+ + dUMP ⇌ ADP + dUDP  (cytosol)
   Genes: 109790__SBML_DOT!SBML_DOT__peg_._744

8. ATP:dUDP phosphotransferase, EC 2.7.4.6
   ATP + dUDP ⇌ ADP + dUTP  (cytosol)
   Genes: 109790__SBML_DOT!SBML_DOT__peg_._1512

9. dUTP nucleotidohydrolase, EC 3.6.1.19, 3.6.1.23
   H2O + dUTP → PPi + 2 H+ + dUMP  (cytosol)
   Genes: 109790__SBML_DOT!SBML_DOT__peg_._424 or 109790__SBML_DOT!SBML_DOT__peg_._636

10. 5,10-Methylenetetrahydrofolate:dUMP C-methyltransferase, EC 2.1.1.45
   5-10-Methylenetetrahydrofolate + dUMP → dTMP + Dihydrofolate  (cytosol)
   Genes: 109790__SBML_DOT!SBML_DOT__peg_._840

11. ATP:thymidine 5'-phosphotransferase, EC 2.7.1.21
   ATP + Thymidine ⇌ ADP + H+ + dTMP  (cytosol)
   Genes: 109790__SBML_DOT!SBML_DOT__peg_._1248

12. ATP:dTMP phosphotransferase, EC 2.7.4.12, 2.7.4.13, 2.7.4.9
   ATP + H+ + dTMP ⇌ ADP + dTDP  (cytosol)
   Genes: 109790__SBML_DOT!SBML_DOT__peg_._451

13. ATP:dTDP phosphotransferase, EC 2.7.4.6
   ATP + dTDP ⇌ ADP + TTP  (cytosol)
   Genes: 109790__SBML_DOT!SBML_DOT__peg_._1512

14. NADPH:oxidized-thioredoxin oxidoreductase, EC 1.6.4.5, 1.8.1.9
   NADPH + H+ + trdox ⇌ NADP + trdrd  (cytosol)
   Genes: 109790__SBML_DOT!SBML_DOT__peg_._522 or 109790__SBML_DOT!SBML_DOT__peg_._661

15. 2'-Deoxyuridine 5'-triphosphate:oxydized-thioredoxin 2'-oxidoreductase, EC 1.17.4.2
   UTP + trdrd → H2O + dUTP + trdox  (cytosol)
   Genes: 109790__SBML_DOT!SBML_DOT__peg_._256

16. UTP:ammonia ligase(ADP-forming), EC 6.3.4.2
   ATP + NH3 + UTP ⇌ ADP + Phosphate + CTP + 2 H+  (cytosol)
   Genes: 109790__SBML_DOT!SBML_DOT__peg_._310

17. ATP:dCMP phosphotransferase, EC 2.7.4.14, 2.7.4.25
   ATP + H+ + dCMP ⇌ ADP + dCDP  (cytosol)
   Genes: 109790__SBML_DOT!SBML_DOT__peg_._1120

18. dCMP aminohydrolase, EC 3.5.4.12
   H2O + H+ + dCMP → NH3 + dUMP  (cytosol)
   Genes: 109790__SBML_DOT!SBML_DOT__peg_._293

19. ITP:cytidine 5'-phosphotransferase, EC 2.7.1.48
   ITP + Cytidine ⇌ CMP + H+ + IDP  (cytosol)
   Genes: 109790__SBML_DOT!SBML_DOT__peg_._1120

20. ITP:uridine 5'-phosphotransferase, EC 2.7.1.48
   ITP + Uridine ⇌ H+ + IDP + UMP  (cytosol)
   Genes: 109790__SBML_DOT!SBML_DOT__peg_._570

21. GTP:uridine 5'-phosphotransferase, EC 2.7.1.48
   GTP + Uridine ⇌ GDP + H+ + UMP  (cytosol)
   Genes: 109790__SBML_DOT!SBML_DOT__peg_._570

22. ATP:UMP phosphotransferase, EC 2.7.4.14, 2.7.4.22, 2.7.4.4
   ATP + H+ + UMP ⇌ ADP + UDP  (cytosol)
   Genes: 109790__SBML_DOT!SBML_DOT__peg_._397 or 109790__SBML_DOT!SBML_DOT__peg_._744

23. ATP:uridine 5'-phosphotransferase, EC 2.7.1.48
   ATP + Uridine ⇌ ADP + H+ + UMP  (cytosol)
   Genes: 109790__SBML_DOT!SBML_DOT__peg_._570

24. GTP:cytidine 5'-phosphotransferase, EC 2.7.1.-, 2.7.1.48
   GTP + Cytidine ⇌ GDP + CMP + H+  (cytosol)
   Genes: 109790__SBML_DOT!SBML_DOT__peg_._570

25. 2',3'-Cyclic CMP 3'-nucleotidohydrolase, EC 3.1.4.16
   H2O + 2',3'-Cyclic CMP → H+ + 3'-CMP  (cytosol)
   Genes: 109790__SBML_DOT!SBML_DOT__peg_._1135

26. 2',3'-Cyclic UMP 3'-nucleotidohydrolase, EC 3.1.4.16
   H2O + 2',3'-Cyclic UMP → H+ + 3'-UMP  (cytosol)
   Genes: 109790__SBML_DOT!SBML_DOT__peg_._1135

27. hydrogen-carbonate:L-glutamine amido-ligase (ADP-forming, carbamate-phosphorylating), EC 6.3.5.5
   H2O + 2 ATP + L-Glutamine + H2CO3 → 2 ADP + Phosphate + L-Glutamate + 2 H+ + Carbamoylphosphate  (cytosol)
   Genes: 109790__SBML_DOT!SBML_DOT__peg_._1023 and 109790__SBML_DOT!SBML_DOT__peg_._1024

28. ATP:cytidine 5'-phosphotransferase, EC 2.7.1.-, 2.7.1.213, 2.7.1.48
   ATP + Cytidine ⇌ ADP + CMP + H+  (cytosol)
   Genes: 109790__SBML_DOT!SBML_DOT__peg_._570

29. Deoxycytidine aminohydrolase, EC 3.5.4.14, 3.5.4.5
   H2O + H+ + Deoxycytidine → NH3 + Deoxyuridine  (cytosol)
   Genes: 109790__SBML_DOT!SBML_DOT__peg_._882 or 109790__SBML_DOT!SBML_DOT__peg_._737

30. Cytidine aminohydrolase, EC 3.5.4.5
   H2O + H+ + Cytidine → NH3 + Uridine  (cytosol)
   Genes: 109790__SBML_DOT!SBML_DOT__peg_._882 or 109790__SBML_DOT!SBML_DOT__peg_._737

31. Uridine:phosphate alpha-D-ribosyltransferase, EC 2.4.2.2, 2.4.2.3
   Phosphate + Uridine ⇌ Uracil + Ribose 1-phosphate  (cytosol)
   Genes: 109790__SBML_DOT!SBML_DOT__peg_._1275

32. uracil hydro-lyase (adding D-ribose 5-phosphate;pseudouridine-5'-phosphate-forming), EC 3.2.-.-, 4.2.1.70
   Uracil + ribose-5-phosphate → H2O + Pseudouridine 5'-phosphate  (cytosol)
   Genes: 109790__SBML_DOT!SBML_DOT__peg_._1025 and 109790__SBML_DOT!SBML_DOT__peg_._1123 and 109790__SBML_DOT!SBML_DOT__peg_._1218

33. UMP:diphosphate phospho-alpha-D-ribosyltransferase, EC 2.4.2.9
   Uracil + PRPP → PPi + H+ + UMP  (cytosol)
   Genes: 109790__SBML_DOT!SBML_DOT__peg_._1244

34. ATP:UDP phosphotransferase, EC 2.7.4.6
   ATP + UDP ⇌ ADP + UTP  (cytosol)
   Genes: 109790__SBML_DOT!SBML_DOT__peg_._1512

35. UTP:L-glutamine amido-ligase (ADP-forming), EC 6.3.4.2
   H2O + ATP + L-Glutamine + UTP → ADP + Phosphate + L-Glutamate + CTP + 2 H+  (cytosol)
   Genes: 109790__SBML_DOT!SBML_DOT__peg_._310

36. UTP:cytidine 5'-phosphotransferase, EC 2.7.1.48
   UTP + Cytidine ⇌ UDP + CMP + H+  (cytosol)
   Genes: 109790__SBML_DOT!SBML_DOT__peg_._570

Genes: 109790__SBML_DOT!SBML_DOT__peg_._1120, 109790__SBML_DOT!SBML_DOT__peg_._1512, 109790__SBML_DOT!SBML_DOT__peg_._256, 109790__SBML_DOT!SBML_DOT__peg_._293, 109790__SBML_DOT!SBML_DOT__peg_._570, 109790__SBML_DOT!SBML_DOT__peg_._1135, 109790__SBML_DOT!SBML_DOT__peg_._1248, 109790__SBML_DOT!SBML_DOT__peg_._1025, 109790__SBML_DOT!SBML_DOT__peg_._1123, 109790__SBML_DOT!SBML_DOT__peg_._1218, 109790__SBML_DOT!SBML_DOT__peg_._1244, 109790__SBML_DOT!SBML_DOT__peg_._310, 109790__SBML_DOT!SBML_DOT__peg_._1023, 109790__SBML_DOT!SBML_DOT__peg_._1024, 109790__SBML_DOT!SBML_DOT__peg_._882, 109790__SBML_DOT!SBML_DOT__peg_._1275, 109790__SBML_DOT!SBML_DOT__peg_._744, 109790__SBML_DOT!SBML_DOT__peg_._737, 109790__SBML_DOT!SBML_DOT__peg_._397, 109790__SBML_DOT!SBML_DOT__peg_._424, 109790__SBML_DOT!SBML_DOT__peg_._636, 109790__SBML_DOT!SBML_DOT__peg_._451, 109790__SBML_DOT!SBML_DOT__peg_._522, 109790__SBML_DOT!SBML_DOT__peg_._661, 109790__SBML_DOT!SBML_DOT__peg_._840

Subsystem: Pyrimidine metabolism